Nucleotides in an organism or community that the file does not name
Subsystem of SRR9206226.asm1 (Gibbons-Lab/2021_microbiome_course_data), a genome-scale metabolic model of an organism or community that the file does not name. It holds 4 reactions and 3 genes.
The model file names no subsystems; reactions are grouped by the subsystem or pathway that their identifiers have in BiGG, VMH, KEGG or MetaCyc, so a group may be only a fragment of its pathway.

- DAMP + DATP <=> 2 DADP in the cytosol. Adenylate kinase (d form), encoded by k141_7_20. MetaNetX MNXR95454.
- CMP + CTP <=> 2 CDP in the cytosol. Adenylate kinase, encoded by k141_7_20. MetaNetX MNXR96876.
- CTP + DCMP <=> CDP + DCDP in the cytosol. Adenylate kinase, encoded by k141_7_20. MetaNetX MNXR97054.
- ATP + H+ + Sulfate => Adenosine 5'-phosphosulfate + Diphosphate in the cytosol. Sulfate adenylyltransferase (EC 2.7.7.4), encoded by k141_18_77 and k141_18_78. Rhea 18133, 18134; KEGG R00529; MetaNetX MNXR104240.